One subsystem of AGORA2 Streptococcus pneumoniae Taiwan19F 14, a genome-scale metabolic model of Streptococcus pneumoniae Taiwan19F 14, version 2.01: 9 reactions and 1 gene.

1. 1-deoxy-D-xylulose 5-phosphate synthase, EC 4.1.3.37
   Glyceraldehyde 3-phosphate + H+ + Pyruvate → CO2 + 1-deoxy-D-xylulose 5-phosphate  (cytosol)

2. 1-deoxy-D-xylulose reductoisomerase, EC 1.1.1.267
   1-deoxy-D-xylulose 5-phosphate + H+ + NADPH → 2-C-methyl-D-erythritol 4-phosphate + NADP+  (cytosol)

3. 2-C-methyl-D-erythritol 4-phosphate cytidylyltransferase, EC 2.7.7.60
   2-C-methyl-D-erythritol 4-phosphate + CTP + H+ → 4-(cytidine 5-diphospho)-2-C-methyl-D-erythritol + Diphosphate  (cytosol)
   Genes: SPT_RS04735

4. 4-(cytidine 5-diphospho)-2-C-methyl-D-erythritol kinase, EC 2.7.1.148
   4-(cytidine 5-diphospho)-2-C-methyl-D-erythritol + ATP → 2-phospho-4-(cytidine 5-diphospho)-2-C-methyl-D-erythritol + ADP + H+  (cytosol)

5. 2-C-methyl-D-erythritol 2,4-cyclodiphosphate synthase, EC 4.6.1.12
   2-phospho-4-(cytidine 5-diphospho)-2-C-methyl-D-erythritol → 2-C-methyl-D-erythritol 2,4-cyclodiphosphate + CMP  (cytosol)

6. 2C-methyl-D-erythritol 2,4 cyclodiphosphate dehydratase, EC 1.17.7.1
   2-C-methyl-D-erythritol 2,4-cyclodiphosphate + NADH → 1-hydroxy-2-methyl-2-(E)-butenyl 4-diphosphate + H2O + NAD+  (cytosol)

7. 1-hydroxy-2-methyl-2-(E)-butenyl 4-diphosphate reductase (dmpp), EC 1.17.1.2
   1-hydroxy-2-methyl-2-(E)-butenyl 4-diphosphate + H+ + NADH → Dimethylallyl diphosphate + H2O + NAD+  (cytosol)

8. prenyl transferase, EC 2.5.1.30
   Farnesyl diphosphate + 4 Isopentenyl diphosphate → all-trans-Heptaprenyl diphosphate + 4 Diphosphate  (cytosol)

9. all-trans-Heptaprenyltransferase, EC 2.5.1.90
   all-trans-Heptaprenyl diphosphate + Isopentenyl diphosphate → all-trans-Octaprenyl diphosphate + Diphosphate  (cytosol)

Subsystem: Terpenoid backbone biosynthesis